One subsystem of AGORA2 Salmonella enterica subsp enterica serovar Heidelberg str 41565, a genome-scale metabolic model of Salmonella enterica subsp enterica serovar Heidelberg str 41565, version 2.01: 29 reactions and 35 genes.

1. Methyltransferase, EC 2.1.1.-
   5 Methyltetrahydropteroyltri L glutamate + S-Adenosyl-L-homocysteine + H+ <-> S-Adenosyl-L-methionine + Tetrahydropteroyltri L glutamate  (cytosol)
   Genes: WP_000154192.1 or SEEH1565_RS31385

2. S-adenosyl-L-methionine:S-adenosyl-L-methionine 3-amino-3-carboxypropyltransferase
   3 S-Adenosyl-L-methionine <-> 3 5-Methylthioadenosine + 4 H+ + Nicotianamine  (cytosol)
   Genes: WP_001682220.1 or SEEH1565_RS32710

3. Adenosylhomocysteinase, EC 3.3.1.1
   S-Adenosyl-L-homocysteine + H2O <-> Adenosine + L-homocysteine  (cytosol)
   Genes: WP_001007166.1

4. Cystathionine Beta-Synthase, EC 4.2.1.22
   L-homocysteine + L-serine -> L-cystathionine + H2O  (cytosol)
   Genes: 1128963.3.1325_5.peg

5. cystathionine b-lyase, EC 4.4.1.8
   L-cystathionine + H2O -> L-homocysteine + Ammonium + Pyruvate  (cytosol)
   Genes: WP_000130270.1 or SEEH1565_RS37800

6. Methionine Synthase, EC 2.1.1.13
   5-Methyltetrahydrofolate + L-homocysteine -> H+ + L-methionine + 5,6,7,8-Tetrahydrofolate  (cytosol)
   Genes: 1128963.3.1902.peg

7. Methionine Adenosyltransferase, EC 2.5.1.6
   ATP + H2O + L-methionine -> S-Adenosyl-L-methionine + phosphate + Diphosphate  (cytosol)
   Genes: SEEH1565_RS37455

8. methionine g lyase, EC 4.4.1.11
   H2O + L-methionine -> 2-Oxobutanoate + Methanethiol + Ammonium  (cytosol)
   Genes: SEEH1565_RS31215

9. O-succinylhomoserine lyase (elimination), reversible, EC 4.2.99.9
   H2O + O-Succinyl-L-homoserine <-> 2-Oxobutanoate + H+ + Ammonium + Succinate  (cytosol)
   Genes: SEEH1565_RS42680 or WP_000197216.1

10. O-succinylhomoserine lyase reversible, EC 4.2.99.9
   L-cysteine + O-Succinyl-L-homoserine <-> L-cystathionine + H+ + Succinate  (cytosol)
   Genes: SEEH1565_RS42680 or WP_000197216.1

11. L-methionine methanethiol-lyase
   L-methionine <-> 2-Aminobut-2-enoate + Methanethiol  (cytosol)
   Genes: SEEH1565_RS31215

12. L-methionine-S-oxide reductase, reversible, EC 1.8.4.13, 1.8.4.14
   L-Methionine Sulfoxide + Reduced thioredoxin <-> H2O + L-methionine + Oxidized thioredoxin  (cytosol)
   Genes: SEEH1565_RS43865

13. cysteine synthase (Thiosulfate), EC 2.5.1.47
   O-Acetyl-L-serine + Reduced thioredoxin + thiosulfate(2-) <-> Acetate + L-cysteine + H+ + Sulfite + Oxidized thioredoxin  (cytosol)
   Genes: SEEH1565_RS32710 or WP_001682220.1

14. Cysteine Desulfhydrase, EC 4.4.1.1
   L-cysteine + H2O -> Hydrogen sulfide + Ammonium + Pyruvate  (cytosol)
   Genes: WP_000130270.1 or SEEH1565_RS37800

15. cysteine synthase, EC 2.5.1.47
   O-Acetyl-L-serine + Hydrogen sulfide -> Acetate + L-cysteine + H+  (cytosol)
   Genes: 1128963.3.1325_5.peg

16. Cysteine Transaminase, EC 2.6.1.1, 2.6.1.3
   2-Oxoglutarate + L-cysteine <-> L-glutamate + 3-mercaptopyruvate  (cytosol)
   Genes: WP_000612076.1

17. 2-keto-4-methylthiobutyrate transamination, EC 2.6.1.5, 2.6.1.57
   2-keto-4-methylthiobutyrate + L-glutamate -> 2-Oxoglutarate + L-methionine  (cytosol)
   Genes: SEEH1565_RS29205

18. 3-Mercaptopyruvate:Cyanide Sulfurtransferase, EC 2.8.1.2
   3-mercaptopyruvate + Sulfite -> Pyruvate + thiosulfate(2-)  (cytosol)
   Genes: WP_000090727.1 or SEEH1565_RS32045

19. 3-sulfolactate bisulfite-lyase
   3-Sulfolactate <-> H+ + Pyruvate + Sulfite  (cytosol)
   Genes: SEEH1565_RS45080 or WP_001237787.1

20. 3-Mercaptolactate:NAD+ Oxidoreductase, EC 1.1.1.27
   3-Mercaptolactate + NAD+ <-> H+ + 3-mercaptopyruvate + NADH  (cytosol)
   Genes: SEEH1565_RS27615

21. 3-Mercaptopyruvate Sulfurtransferase, EC 2.8.1.2
   hydrogen cyanide + 3-mercaptopyruvate -> H+ + Pyruvate + thiocyanate  (cytosol)
   Genes: SEEH1565_RS32045 or WP_000090727.1

22. O-Acetyl-L-homoserine succinate-lyase (adding cysteine), EC 2.5.1.48
   O-Acetyl-L-homoserine + L-cysteine -> Acetate + L-cystathionine + H+  (cytosol)
   Genes: 1128963.3.3529.peg

23. 5 methyltetrahydropteroyltriglutamate homocysteine S methyltransferase, EC 2.1.1.14
   5 Methyltetrahydropteroyltri L glutamate + L-homocysteine -> L-methionine + Tetrahydropteroyltri L glutamate  (cytosol)
   Genes: 1128963.3.1053_18.peg

24. S-adenosylhomocysteine nucleosidase reversible, EC 3.2.2.9
   S-Adenosyl-L-homocysteine + H2O <-> Adenine + S-Ribosyl-L-homocysteine  (cytosol)
   Genes: SEEH1565_RS36450 and SEEH1565_RS36450

25. S-ribosylhomocysteine cleavage enzyme, EC 4.4.1.21
   S-Ribosyl-L-homocysteine -> 4,5-dihydroxy-2,3-pentanedione + L-homocysteine  (cytosol)
   Genes: SEEH1565_RS38910

26. homoserine O-succinyltransferase, EC 2.3.1.46
   L-homoserine + Succinyl-CoA -> CoA + O-Succinyl-L-homoserine  (cytosol)
   Genes: 1128963.3.5019.peg

27. RE3009C
   Phosphoadenosine phosphosulfate + Reduced thioredoxin -> 2 H+ + adenosine 3,5-bismonophosphate(4-) + Sulfite + Oxidized thioredoxin  (cytosol)
   Genes: (unknown gene and SEEH1565_RS45510) or WP_000534683.1

28. Serine acetyltransferase (EC 2.3.1.30)
   Acetyl-CoA + L-serine -> O-Acetyl-L-serine + CoA  (cytosol)
   Genes: 1128963.3.1912_1.peg or 1128963.3.274_1.peg

29. L-Serine Ammonia-Lyase Ec:4.3.1.17
   L-serine -> Ammonium + Pyruvate  (cytosol)
   Genes: WP_000622080.1 or ((SEEH1565_RS28300 or SEEH1565_RS45670 or SEEH1565_RS38200 or SEEH1565_RS36025) and (SEEH1565_RS28300 or SEEH1565_RS45670 or SEEH1565_RS38200 or SEEH1565_RS36025))

Genes: WP_000154192.1, SEEH1565_RS31385, WP_001007166.1, SEEH1565_RS36450, WP_001682220.1, SEEH1565_RS32710, WP_000130270.1, SEEH1565_RS37800, 1128963.3.1325_5.peg, WP_000612076.1, WP_000090727.1, SEEH1565_RS32045, 1128963.3.5019.peg, SEEH1565_RS27615, SEEH1565_RS37455, 1128963.3.3529.peg, SEEH1565_RS31215, 1128963.3.1902.peg, SEEH1565_RS43865, 1128963.3.1053_18.peg, SEEH1565_RS45510, WP_000534683.1, SEEH1565_RS38910, 1128963.3.1912_1.peg, 1128963.3.274_1.peg, SEEH1565_RS42680, WP_000197216.1, SEEH1565_RS45080, WP_001237787.1, SEEH1565_RS29205, WP_000622080.1, SEEH1565_RS28300, SEEH1565_RS45670, SEEH1565_RS38200, SEEH1565_RS36025

Subsystem: Methionine and cysteine metabolism